Sulfur cycle - Acinetobacter baumannii ATCC 17978
KEGG pathway acb01320
Organism: Acinetobacter baumannii ATCC 17978 (Prokaryotes > Bacteria > other Gammaproteobacteria > Acinetobacter)
Projected from a reference pathway through KEGG orthologs, so not all of it need apply to this organism.
Class: Pathway map

## Assimilatory sulfate reduction, sulfate => H2S (module M00176, partly present)
Step 1: Sulfate => Adenylyl sulfate. ATP + Sulfate <=> Diphosphate + Adenylyl sulfate (R00529, EC 2.7.7.4). Catalysed by sulfate adenylyltransferase subunit 1: A1S_1001; sulfate adenylyltransferase subunit 2: A1S_1000.
Step 2: Adenylyl sulfate => 3'-Phosphoadenylyl sulfate. Reaction R00509. No gene is listed for this step.
Step 3: 3'-Phosphoadenylyl sulfate => Sulfite. Thioredoxin + 3'-Phosphoadenylyl sulfate <=> Thioredoxin disulfide + Sulfite + Adenosine 3',5'-bisphosphate (R02021, EC 1.8.4.8). Catalysed by phosphoadenosine phosphosulfate reductase: A1S_2775.
Step 4: Sulfite => Hydrogen sulfide. Hydrogen sulfide + 3 NADP+ + 3 H2O <=> Sulfite + 3 NADPH + 3 H+ (R00858, EC 1.8.1.2). Catalysed by sulfite reductase (NADPH) flavoprotein alpha-component: A1S_2798; sulfite reductase (NADPH) hemoprotein beta-component: A1S_2846.

## Further reactions
  Hydrogen sulfide => L-Cysteine. O-Acetyl-L-serine + Hydrogen sulfide <=> L-Cysteine + Acetate (R00897, EC 2.5.1.47). Catalysed by cysteine synthase: A1S_0177.

## Modules complete in this genome
  Cysteine biosynthesis, serine => cysteine (M00021)
